A KEGG organism pathway
Organism: Streptococcus suis SC070731 (serotype 2) (Prokaryotes > Bacteria > Bacilli > Streptococcus)
The steps and any description are KEGG's general ones. This genome's genes are matched to them by orthology.

Reactions:
* 3-Oxohexanoyl-CoA <=> Butanoyl-CoA + Acetyl-CoA. Acetyl-CoA + Butanoyl-CoA <=> CoA + 3-Oxohexanoyl-CoA (R01177, EC 2.3.1.9). Catalysed by acetyl-CoA C-acetyltransferase: NJAUSS_1517.
* Acetoacetyl-CoA <=> Acetyl-CoA. 2 Acetyl-CoA <=> CoA + Acetoacetyl-CoA (R00238, EC 2.3.1.9). Catalysed by acetyl-CoA C-acetyltransferase: NJAUSS_1517.
* Primary alcohol <=> Aldehyde. Primary alcohol + NAD+ <=> Aldehyde + NADH + H+ (R00623, EC 1.1.1.1). Catalysed by acetaldehyde dehydrogenase / alcohol dehydrogenase: NJAUSS_0269; alcohol dehydrogenase, propanol-preferring: NJAUSS_0268.

This pathway is Fatty acid degradation - Streptococcus suis SC070731 (serotype 2).
KEGG pathway ssus00071
Class: Metabolism > Lipid metabolism
